One subsystem of Path2Models BMID000000142433, a genome-scale metabolic model of Coprococcus sp. ART55/1: 10 reactions and 8 genes.
The model assigns no subsystems; reactions are grouped by the KEGG pathway of their KEGG reaction, so a group may be only a fragment of its pathway. Arrows are two-way because the pipeline did not curate directions.

reaction | equation | compartment | EC | gene rule | PMID
CDP-diacylglycerol:L-serine 3-phosphatidyltransferase | H(+) + CMP + 3-sn-phosphatidyl-L-serine <-> a CDP-diacylglycerol + L-serine | intracellular | 2.7.8.8 | CCU_26010 | -
CTP:phosphatidate cytidyltransferase | H(+) + diphosphate(3-) + a CDP-diacylglycerol <-> H(+) + a 1,2-diacylglycerol-3-phosphate + CTP(3-) | intracellular | 2.7.7.41 | CCU_24750 | -
CDP-diacylglycerol:sn-glycerol-3-phosphate 3-phosphatidyltransferase | H(+) + CMP + 3-(3-sn-phosphatidyl)-sn-glycerol 1-phosphate <-> a CDP-diacylglycerol + sn-glycerol 3-phosphate(2-) | intracellular | 2.7.8.5 | CCU_25730 | -
CDP-diacylglycerol:phosphatidylglycerol 3-phosphatidyltransferase | H(+) + CMP + a cardiolipin <-> a CDP-diacylglycerol + sn-glycerol 3-phosphate(2-) | intracellular | 2.7.8.-, 2.7.8.5 | CCU_11580 | -
acyl-CoA:sn-glycerol-3-phosphate 1-O-acyltransferase | CoA + 1-acyl-sn-glycerol 3-phosphate <-> acyl-CoA + sn-glycerol 3-phosphate(2-) | intracellular | 2.3.1.15 | CCU_26830 or CCU_27360 | -
sn-Glycero-3-phosphoethanolamine glycerophosphohydrolase | H2O + sn-glycero-3-phosphoethanolamine zwitterion <-> H(+) + ethanolamine + sn-glycerol 3-phosphate(2-) | intracellular | 3.1.4.2, 3.1.4.46 | CCU_16000 | -
sn-Glycerol-3-phosphate:NAD+ 2-oxidoreductase | H(+) + NADH(2-) + glycerone phosphate <-> sn-glycerol 3-phosphate(2-) + NAD(+) | intracellular | 1.1.1.261, 1.1.1.8, 1.1.1.94 | CCU_27340 | -
sn-Glycerol-3-phosphate:NADP+ 2-oxidoreductase | H(+) + NADPH + glycerone phosphate <-> NADP(+) + sn-glycerol 3-phosphate(2-) | intracellular | 1.1.1.261, 1.1.1.94 | CCU_27340 | -
sn-Glycero-3-phosphocholine glycerophosphohydrolase | H2O + L-alpha-glycerophosphocholine <-> H(+) + sn-glycerol 3-phosphate(2-) + choline | intracellular | 3.1.4.2, 3.1.4.46 | CCU_16000 | -
R07390 | alditol + a cardiolipin <-> 2 sn-glycerol 3-phosphate(2-) | intracellular | 2.7.8.- | CCU_11580 | -

Subsystem: Glycerophospholipid metabolism